# Cardiolipin Biosynthesis CL(i-13:0/a-13:0/i-19:0/i-15:0) (SMP0055506, PW056423)

Organism: Homo sapiens
Category: Metabolite Pathway / Disease

## Description
Cardiolipin (CL) is an important component of the inner mitochondrial membrane where it constitutes about 20% of the total lipid composition. It is essential for the optimal function of numerous enzymes that are involved in mitochondrial energy metabolism. (Wikipedia) Cardiolipin biosynthesis occurs mainly in the mitochondria, but there also exists an alternative synthesis route for CDP-diacylglycerol that takes place in the endoplasmic reticulum. This second route may supplement this pathway. All membrane-localized enzymes are coloured dark green in the image. First, dihydroxyacetone phosphate (or glycerone phosphate) from glycolysis is used by the cytosolic enzyme glycerol-3-phosphate dehydrogenase [NAD(+)] to synthesize sn-glycerol 3-phosphate. Second, the mitochondrial outer membrane enzyme glycerol-3-phosphate acyltransferase esterifies an acyl-group to the sn-1 position of sn-glycerol 3-phosphate to form 1-acyl-sn-glycerol 3-phosphate (lysophosphatidic acid or LPA). Third, the enzyme 1-acyl-sn-glycerol-3-phosphate acyltransferase converts LPA into phosphatidic acid (PA or 1,2-diacyl-sn-glycerol 3-phosphate) by esterifying an acyl-group to the sn-2 position of the glycerol backbone. PA is then transferred to the inner mitochondrial membrane to continue cardiolipin synthesis. Fourth, magnesium-dependent phosphatidate cytidylyltransferase catalyzes the conversion of PA into CDP-diacylglycerol. Fifth, CDP-diacylglycerol--glycerol-3-phosphate 3-phosphatidyltransferase synthesizes phosphatidylglycerophosphate (PGP). Sixth, phosphatidylglycerophosphatase and protein-tyrosine phosphatase dephosphorylates PGP to form phosphatidylglycerol (PG). Last, cardiolipin synthase catalyzes the synthesis of cardiolipin by transferring a phosphatidyl group from a second CDP-diacylglycerol to PG. It requires a divalent metal cation cofactor. Newly synthesized cardiolipins undergo remodeling, a process carried out by the enzyme tafazzin. A mutated tafazzin gene disrupts this post-synthetic remodeling and causes Barth syndrome (BTHS), an X-linked human disease (PMID: 16973164). BTHS patients seem to lack acyl specificity and consequently, many potential cardiolipin species can exist (PMID: 16226238).

## Reactions and transport
1. NADH + Dihydroxyacetone phosphate + Hydrogen Ion => NAD + Glycerol 3-phosphate; catalysed by Glycerol-3-phosphate dehydrogenase [NAD(+)], cytoplasmic (GPD1)
2. Isotridecanoyl-CoA + Glycerol 3-phosphate => Coenzyme A + LPA(i-13:0/0:0); catalysed by Glycerol-3-phosphate acyltransferase 1, mitochondrial (GPAM)
3. Anteisotridecanoyl-CoA + LPA(i-13:0/0:0) => Coenzyme A + PA(i-13:0/a-13:0); catalysed by 1-acyl-sn-glycerol-3-phosphate acyltransferase epsilon (AGPAT5)
4. Cytidine triphosphate + PA(i-13:0/a-13:0) => CDP-DG(i-13:0/a-13:0) + Pyrophosphate; catalysed by Phosphatidate cytidylyltransferase 2 (CDS2); EC 2.7.7.41
5. CDP-DG(i-13:0/a-13:0) + Glycerol 3-phosphate => Cytidine monophosphate + PGP(i-13:0/a-13:0); catalysed by CDP-diacylglycerol--glycerol-3-phosphate 3-phosphatidyltransferase, mitochondrial (PGS1); EC 2.7.8.5
6. PGP(i-13:0/a-13:0) + Water => PG(i-13:0/a-13:0) + Phosphate; catalysed by Phosphatidylglycerophosphatase and protein-tyrosine phosphatase 1 (PTPMT1)
7. CDP-DG(i-19:0/i-15:0) + PG(i-13:0/a-13:0) => Cytidine monophosphate + CL(i-13:0/a-13:0/i-19:0/i-15:0); catalysed by Cardiolipin synthase (CRLS1)

## Linked pathways
Glycolysis via Dihydroxyacetone phosphate

## Proteins
Phosphatidate cytidylyltransferase 2 (CDS2, O95674); Cardiolipin synthase (CRLS1, Q9UJA2); CDP-diacylglycerol--glycerol-3-phosphate 3-phosphatidyltransferase, mitochondrial (PGS1, Q32NB8); Glycerol-3-phosphate acyltransferase 1, mitochondrial (GPAM, Q9HCL2); Glycerol-3-phosphate dehydrogenase [NAD(+)], cytoplasmic (GPD1, P21695); Phosphatidylglycerophosphatase and protein-tyrosine phosphatase 1 (PTPMT1, Q8WUK0); 1-acyl-sn-glycerol-3-phosphate acyltransferase epsilon (AGPAT5, Q9NUQ2)

## Metabolites
Anteisotridecanoyl-CoA; CDP-DG(i-13:0/a-13:0); CDP-DG(i-19:0/i-15:0); CL(i-13:0/a-13:0/i-19:0/i-15:0); Coenzyme A; Cytidine monophosphate; Cytidine triphosphate; Dihydroxyacetone phosphate; Glycerol 3-phosphate; Hydrogen Ion; Isotridecanoyl-CoA; LPA(i-13:0/0:0); NAD; NADH; PA(i-13:0/a-13:0); PG(i-13:0/a-13:0); PGP(i-13:0/a-13:0); Phosphate; Pyrophosphate; Water

## References
PMID 16678169, PMID 21173190, PMID 22409430, PMID 18238778, PMID 16460752, PMID 24549054, PMID 7772607, PMID 14702039, PMID 17974005